One subsystem of No description (dengxiao01/model_contorl), a genome-scale metabolic model of Caulobacter vibrioides NA1000: 7 reactions and 7 genes.
The model file names no subsystems; reactions are grouped by the subsystem or pathway that their identifiers have in BiGG, VMH, KEGG or MetaCyc, so a group may be only a fragment of its pathway.

1. mnxr104378, EC 1.1.1.25, 1.1.1.282
   H(+) + 3-dehydroshikimate + NADPH <=> NADP(+) + shikimate  (generic compartment 1)
   Genes: aroE;CCNA_00003

2. mnxr104379, EC 2.7.1.71
   3-phosphoshikimate + H(+) + ADP <=> ATP + shikimate  (generic compartment 1)
   Genes: aroK;CCNA_03103

3. mnxr145290, EC 4.1.1.48
   CO2 + (1S,2R)-1-C-(indol-3-yl)glycerol 3-phosphate + H2O <=> 1-(2-carboxyphenylamino)-1-deoxy-D-ribulose 5-phosphate + H(+)  (generic compartment 1)
   Genes: trpC;CCNA_01976

4. mnxr153354, EC 4.2.3.4
   7-phospho-2-dehydro-3-deoxy-D-arabino-heptonate <=> 3-dehydroquinate + phosphate  (generic compartment 1)
   Genes: aroB;CCNA_03104

5. mnxr153359, EC 4.2.1.10
   3-dehydroshikimate + H2O <=> 3-dehydroquinate  (generic compartment 1)
   Genes: aroQ;CCNA_01959

6. mnxr190678, EC 2.4.2.18
   5-phospho-alpha-D-ribose 1-diphosphate + anthranilate <=> diphosphate + N-(5-phospho-beta-D-ribosyl)anthranilate  (generic compartment 1)
   Genes: trpD;CCNA_01975

7. mnxr96709, EC 4.2.3.5
   5-O-(1-carboxyvinyl)-3-phosphoshikimate <=> chorismate + phosphate  (generic compartment 1)
   Genes: aroC;CCNA_03256

Subsystem: Tyrosine, Tryptophan, and Phenylalanine Metabolism